octane oxidation in an organism or community that the file does not name
Subsystem of SRR22360815_bin.4 (ParkinsonLab/Chicken_microbiome), a genome-scale metabolic model of an organism or community that the file does not name. It holds 33 reactions and 1 gene.

- ATP + CoA + Butyrate → PPi + H+ + AMP + Butyryl-CoA in the cytosol. Butanoate:CoA ligase (AMP-forming) (EC 6.2.1.2, 6.2.1.3), encoded by k141_41275_1742_87.
- ATP + CoA + Palmitate → PPi + H+ + AMP + Palmitoyl-CoA in the cytosol. Palmitate:CoA ligase (AMP-forming) (EC 6.2.1.2, 6.2.1.3), encoded by k141_41275_1742_87.
- ATP + CoA + fa1 → PPi + AMP + fa1coa in the cytosol. FACOAL140(ISO) (EC 6.2.1.2, 6.2.1.3), encoded by k141_41275_1742_87.
- ATP + CoA + fa4 → PPi + AMP + fa4coa in the cytosol. FACOAL150(anteiso) (EC 6.2.1.2, 6.2.1.3), encoded by k141_41275_1742_87.
- ATP + CoA + fa3 → PPi + AMP + fa3coa in the cytosol. FACOAL150(ISO) (EC 6.2.1.2, 6.2.1.3), encoded by k141_41275_1742_87.
- ATP + CoA + fa6 → PPi + AMP + fa6coa in the cytosol. FACOAL160(ISO) (EC 6.2.1.2, 6.2.1.3), encoded by k141_41275_1742_87.
- ATP + CoA + fa12 → PPi + AMP + fa12coa in the cytosol. FACOAL170(anteiso) (EC 6.2.1.2, 6.2.1.3), encoded by k141_41275_1742_87.
- ATP + CoA + fa11 → PPi + AMP + fa11coa in the cytosol. FACOAL170(ISO) (EC 6.2.1.2, 6.2.1.3), encoded by k141_41275_1742_87.
- ATP + CoA + Myristic acid → PPi + H+ + AMP + Myristoyl-CoA in the cytosol. acyl-coenzyme A ligase (EC 6.2.1.2, 6.2.1.3), encoded by k141_41275_1742_87.
- ATP [cytosol] + CoA [cytosol] + H+ [extracellular space] + Decanoate [extracellular space] → PPi [cytosol] + 2 H+ [cytosol] + AMP [cytosol] + Decanoyl-CoA [cytosol]. fatty-acid-CoA ligase (decanoate transport via vectoral Co-A coupling) (EC 6.2.1.2, 6.2.1.3), encoded by k141_41275_1742_87.
- ATP [cytosol] + CoA [cytosol] + H+ [extracellular space] + ddca [extracellular space] → PPi [cytosol] + 2 H+ [cytosol] + AMP [cytosol] + Lauroyl-CoA [cytosol]. fatty-acid-CoA ligase (dodecanoate transport via vectoral Co-A coupling) (EC 6.2.1.2, 6.2.1.3), encoded by k141_41275_1742_87.
- ATP [cytosol] + CoA [cytosol] + H+ [extracellular space] + Myristic acid [extracellular space] → PPi [cytosol] + 2 H+ [cytosol] + AMP [cytosol] + Myristoyl-CoA [cytosol]. fatty-acid-CoA ligase (tetradecanoate transport via vectoral Co-A coupling) (EC 6.2.1.2, 6.2.1.3), encoded by k141_41275_1742_87.
- ATP [cytosol] + CoA [cytosol] + H+ [extracellular space] + tetradecenoate [extracellular space] → PPi [cytosol] + H+ [cytosol] + AMP [cytosol] + Tetradecenoyl-CoA [cytosol]. fatty-acid-CoA ligase (tetradecenoate transport via vectoral Co-A coupling) (EC 6.2.1.2, 6.2.1.3), encoded by k141_41275_1742_87.
- ATP [cytosol] + CoA [cytosol] + H+ [extracellular space] + Palmitate [extracellular space] → PPi [cytosol] + 2 H+ [cytosol] + AMP [cytosol] + Palmitoyl-CoA [cytosol]. fatty-acid-CoA ligase (hexadecanoate transport via vectoral Co-A coupling) (EC 6.2.1.2, 6.2.1.3), encoded by k141_41275_1742_87.
- ATP [cytosol] + CoA [cytosol] + H+ [extracellular space] + hexadecenoate [extracellular space] → PPi [cytosol] + H+ [cytosol] + AMP [cytosol] + Hexadecenoyl-CoA [cytosol]. fatty-acid-CoA ligase (hexadecenoate transport via vectoral Co-A coupling) (EC 6.2.1.2, 6.2.1.3), encoded by k141_41275_1742_87.
- ATP [cytosol] + CoA [cytosol] + H+ [extracellular space] + ocdca [extracellular space] → PPi [cytosol] + 2 H+ [cytosol] + AMP [cytosol] + strcoa [cytosol]. fatty-acid-CoA ligase (octadecanoate transport via vectoral Co-A coupling) (EC 6.2.1.2, 6.2.1.3), encoded by k141_41275_1742_87.
- ATP [cytosol] + CoA [cytosol] + H+ [extracellular space] + octadecenoate [extracellular space] → PPi [cytosol] + H+ [cytosol] + AMP [cytosol] + Octadecenoyl-CoA [cytosol]. fatty-acid-CoA ligase (octadecenoate transport via vectoral Co-A coupling) (EC 6.2.1.2, 6.2.1.3), encoded by k141_41275_1742_87.
- ATP [cytosol] + CoA [cytosol] + H+ [extracellular space] + Hexanoate [extracellular space] → PPi [cytosol] + 2 H+ [cytosol] + AMP [cytosol] + Hexanoyl-CoA [cytosol]. fatty-acid-CoA ligase (hexanoate transport via vectoral Co-A coupling) (EC 6.2.1.2, 6.2.1.3), encoded by k141_41275_1742_87.
- ATP [cytosol] + CoA [cytosol] + H+ [extracellular space] + octanoate [extracellular space] → PPi [cytosol] + 2 H+ [cytosol] + AMP [cytosol] + Octanoyl-CoA [cytosol]. fatty-acid-CoA ligase (octanoate transport via vectoral Co-A coupling) (EC 6.2.1.2, 6.2.1.3), encoded by k141_41275_1742_87.
- ATP + CoA + octanoate → PPi + H+ + AMP + Octanoyl-CoA in the cytosol. octanoyl-CoA ligase (EC 6.2.1.2, 6.2.1.3), encoded by k141_41275_1742_87.
- ATP + CoA + octadecynoate → PPi + AMP + Octadecynoyl-CoA in the cytosol. fatty-acid--CoA ligase (octadecynoate) (EC 6.2.1.2, 6.2.1.3), encoded by k141_41275_1742_87.
- ATP + CoA + ocdca → PPi + H+ + AMP + strcoa in the cytosol. acyl-coenzyme A ligase (EC 6.2.1.2, 6.2.1.3), encoded by k141_41275_1742_87.
- ATP + CoA + ddca → PPi + H+ + AMP + Lauroyl-CoA in the cytosol. acyl-coenzyme A ligase (EC 6.2.1.2, 6.2.1.3), encoded by k141_41275_1742_87.
- ATP + CoA + Decanoate → PPi + H+ + AMP + Decanoyl-CoA in the cytosol. fatty-acid--CoA ligase (decanoate), peroxisomal (EC 6.2.1.2, 6.2.1.3), encoded by k141_41275_1742_87.
- ATP + CoA + Fatty acid (Iso-C16:1) ⇌ PPi + H+ + AMP + Iso-C16:1 CoA in the cytosol. fatty-acid--CoA ligase (Iso-C16:1) (EC 6.2.1.2, 6.2.1.3), encoded by k141_41275_1742_87.
- ATP + CoA + Fatty acid (Anteiso-C17:1) ⇌ PPi + H+ + AMP + Anteiso-C17:1 CoA in the cytosol. fatty-acid--CoA ligase (anteiso-C17:1) (EC 6.2.1.2, 6.2.1.3), encoded by k141_41275_1742_87.
- ATP + CoA + Fatty acid (Iso-C17:1) ⇌ PPi + H+ + AMP + Iso-C17:1 CoA in the cytosol. fatty-acid--CoA ligase (Iso-C17:1) (EC 6.2.1.2, 6.2.1.3), encoded by k141_41275_1742_87.
- ATP + CoA + fa1 → PPi + AMP + Iso-C14:0 CoA in the cytosol. fatty-acid--CoA ligase (Iso-C14:0) (EC 6.2.1.2, 6.2.1.3), encoded by k141_41275_1742_87.
- ATP + CoA + fa4 → PPi + AMP + Anteiso-C15:0 CoA in the cytosol. fatty-acid--CoA ligase (anteiso-C15:0) (EC 6.2.1.2, 6.2.1.3), encoded by k141_41275_1742_87.
- ATP + CoA + fa3 → PPi + AMP + Iso-C15:0 CoA in the cytosol. fatty-acid--CoA ligase (Iso-C15:0) (EC 6.2.1.2, 6.2.1.3), encoded by k141_41275_1742_87.
- ATP + CoA + fa6 → PPi + AMP + Iso-C16:0 CoA in the cytosol. fatty-acid--CoA ligase (Iso-C16:0) (EC 6.2.1.2, 6.2.1.3), encoded by k141_41275_1742_87.
- ATP + CoA + fa11 → PPi + AMP + Iso-C17:0 CoA in the cytosol. fatty-acid--CoA ligase (Iso-C17:0) (EC 6.2.1.2, 6.2.1.3), encoded by k141_41275_1742_87.
- ATP + CoA + Oleate → PPi + H+ + AMP + cis-octadec-9-enoyl-coa in the cytosol. acyl coa transferase (c18:1(c9)) (EC 6.2.1.2, 6.2.1.3), encoded by k141_41275_1742_87.